YL44 (AGStecher/OMM12-Resource): formate assimilation into 5,10-methylenetetrahydrofolate
Organism: Akkermansia muciniphila
3 reactions and 2 genes.

reaction | equation | compartment | EC | gene rule | PMID
Formate:tetrahydrofolate ligase (ADP-forming) | ATP + Formate + Tetrahydrofolate -> Phosphate + ADP + 10-Formyltetrahydrofolate | cytosol | 6.3.4.3 | QQR33950_1 | -
5,10-Methenyltetrahydrofolate 5-hydrolase(decyclizing) | H2O + 5-10-Methenyltetrahydrofolate <-> H+ + 10-Formyltetrahydrofolate | cytosol | 3.5.4.9 | QQR33715_1 | -
5,10-methylenetetrahydrofolate:NADP+ oxidoreductase | NADP + 5-10-Methylenetetrahydrofolate <-> NADPH + 5-10-Methenyltetrahydrofolate | cytosol | 1.5.1.5 | QQR33715_1 | -